Pathway: Biosynthesis of secondary metabolites - Bacillus sp. R45
KEGG pathway bacx01110
Organism: Bacillus sp. R45 (Prokaryotes > Bacteria > Bacilli > Bacillus)
Derived from the reference map by orthology, which does not show that the pathway is active here.
Only part of this genome's gene assignments is listed here.
Class: Pathway map

[Siroheme biosynthesis, glutamyl-tRNA => siroheme (module M00846, partly present)]
1. L-Glutamyl-tRNA(Glu) <=> (S)-4-Amino-5-oxopentanoate. L-Glutamyl-tRNA(Glu) + NADPH + H+ <=> (S)-4-Amino-5-oxopentanoate + tRNA(Glu) + NADP+ (R04109, EC 1.2.1.70). Catalysed by glutamyl-tRNA reductase: hemA (L3V45_13185).
2. (S)-4-Amino-5-oxopentanoate <=> 5-Aminolevulinate. Reaction R02272.
3. 5-Aminolevulinate <=> Porphobilinogen. 2 5-Aminolevulinate <=> Porphobilinogen + 2 H2O (R00036, EC 4.2.1.24). Catalysed by porphobilinogen synthase: hemB (L3V45_13165).
4. Porphobilinogen <=> Hydroxymethylbilane. 4 Porphobilinogen + H2O <=> Hydroxymethylbilane + 4 Ammonia (R00084, EC 2.5.1.61). Catalysed by hydroxymethylbilane synthase: hemC (L3V45_13175).
5. Hydroxymethylbilane <=> Uroporphyrinogen III. Reaction R03165.
6. Uroporphyrinogen III <=> Precorrin 2. 2 S-Adenosyl-L-methionine + Uroporphyrinogen III <=> 2 S-Adenosyl-L-homocysteine + Precorrin 2 (R03194, EC 2.1.1.107). Catalysed by uroporphyrin-III C-methyltransferase: cobA (L3V45_07710).
7. Precorrin 2 <=> Sirohydrochlorin. Reaction R03947.
8. Sirohydrochlorin <=> Siroheme. Reaction R02864.

[Ornithine-ammonia cycle (module M00978, partly present)]
1. Ammonia <=> L-Glutamine. ATP + L-Glutamate + Ammonia <=> ADP + Orthophosphate + L-Glutamine (R00253, EC 6.3.1.2). Catalysed by glutamine synthetase: glnA (L3V45_08635).
2. L-Glutamine <=> Carbamoyl phosphate. Reaction R00575.
3. Carbamoyl phosphate <=> L-Citrulline. Carbamoyl phosphate + L-Ornithine <=> Orthophosphate + L-Citrulline (R01398, EC 2.1.3.3). Catalysed by ornithine carbamoyltransferase: argF (L3V45_05530).
4. L-Citrulline <=> N-(L-Arginino)succinate. Reaction R01954.
5. N-(L-Arginino)succinate <=> L-Arginine. N-(L-Arginino)succinate <=> Fumarate + L-Arginine (R01086, EC 4.3.2.1). Catalysed by argininosuccinate lyase: argH (L3V45_13760).
6. L-Arginine <=> CO2 + Ammonia. Reaction R13308.

[Further reactions]
(1R,6R)-6-Hydroxy-2-succinylcyclohexa-2,4-diene-1-carboxylate <=> 2-Succinylbenzoate. 2-Succinylbenzoate + H2O <=> (1R,6R)-6-Hydroxy-2-succinylcyclohexa-2,4-diene-1-carboxylate (R04031, EC 4.2.1.113). Catalysed by o-succinylbenzoate synthase: menC (L3V45_14390).
Pyruvate <=> (S)-2-Acetolactate. (S)-2-Acetolactate + CO2 <=> 2 Pyruvate (R00226, EC 2.2.1.6). Catalysed by acetolactate synthase I/III small subunit: ilvN (L3V45_13250).
2-Oxobutanoate <=> (S)-2-Aceto-2-hydroxybutanoate. Pyruvate + 2-Oxobutanoate <=> (S)-2-Aceto-2-hydroxybutanoate + CO2 (R08648, EC 2.2.1.6). Catalysed by acetolactate synthase I/III small subunit: ilvN.
3-(Imidazol-4-yl)-2-oxopropyl phosphate <=> L-Histidinol phosphate. L-Histidinol phosphate + 2-Oxoglutarate <=> 3-(Imidazol-4-yl)-2-oxopropyl phosphate + L-Glutamate (R03243, EC 2.6.1.9). Catalysed by histidinol-phosphate aminotransferase: hisC (L3V45_10935).
Uroporphyrinogen III <=> Coproporphyrinogen III. Uroporphyrinogen III <=> Coproporphyrinogen III + 4 CO2 (R03197, EC 4.1.1.37). Catalysed by uroporphyrinogen decarboxylase: hemE (L3V45_05075).
Glycolate + Oxygen <=> Glyoxylate + Hydrogen peroxide (R00475, EC 1.1.3.15). Catalysed by glycolate dehydrogenase FAD-linked subunit: glcD (L3V45_13445).
Glycine <=> Ammonia. Glycine + Tetrahydrofolate + NAD+ <=> 5,10-Methylenetetrahydrofolate + Ammonia + CO2 + NADH + H+ (R01221, EC 1.4.1.27). Catalysed by dihydrolipoyl dehydrogenase: lpdA (L3V45_07225), lpdA (L3V45_11730); glycine cleavage system T protein (aminomethyltransferase): gcvT (L3V45_12010).
5-Amino-6-(1-D-ribitylamino)uracil + L-3,4-Dihydroxybutan-2-one 4-phosphate <=> 6,7-Dimethyl-8-(D-ribityl)lumazine. 5-Amino-6-(1-D-ribitylamino)uracil + L-3,4-Dihydroxybutan-2-one 4-phosphate <=> 6,7-Dimethyl-8-(D-ribityl)lumazine + 2 H2O + Orthophosphate (R04457, EC 2.5.1.78). Catalysed by 6,7-dimethyl-8-ribityllumazine synthase: ribE (L3V45_11245).
6,7-Dimethyl-8-(D-ribityl)lumazine <=> Riboflavin. 2 6,7-Dimethyl-8-(D-ribityl)lumazine <=> Riboflavin + 5-Amino-6-(1-D-ribitylamino)uracil (R00066, EC 2.5.1.9). Catalysed by riboflavin synthase: ribE (L3V45_11255).
1-Deoxy-D-xylulose 5-phosphate <=> 2-C-Methyl-D-erythritol 4-phosphate. 2-C-Methyl-D-erythritol 4-phosphate + NADP+ <=> 1-Deoxy-D-xylulose 5-phosphate + NADPH + H+ (R05688, EC 1.1.1.267). Catalysed by 1-deoxy-D-xylulose-5-phosphate reductoisomerase: dxr (L3V45_08185).
2-C-Methyl-D-erythritol 2,4-cyclodiphosphate <=> 1-Hydroxy-2-methyl-2-butenyl 4-diphosphate. 2-C-Methyl-D-erythritol 2,4-cyclodiphosphate + 2 Reduced ferredoxin <=> 1-Hydroxy-2-methyl-2-butenyl 4-diphosphate + H2O + 2 Oxidized ferredoxin (R08689, EC 1.17.7.1). Catalysed by (E)-4-hydroxy-3-methylbut-2-enyl-diphosphate synthase: ispG (L3V45_12245).
2-C-Methyl-D-erythritol 2,4-cyclodiphosphate <=> 1-Hydroxy-2-methyl-2-butenyl 4-diphosphate. 1-Hydroxy-2-methyl-2-butenyl 4-diphosphate + H2O + Oxidized flavodoxin <=> 2-C-Methyl-D-erythritol 2,4-cyclodiphosphate + Reduced flavodoxin (R10859, EC 1.17.7.3). Catalysed by (E)-4-hydroxy-3-methylbut-2-enyl-diphosphate synthase: ispG.
Anthraniloyl-CoA <=> 2-Methylquinolin-4-ol. Anthraniloyl-CoA + 2 Malonyl-CoA <=> 2-Methylquinolin-4-ol + 3 CO2 + 3 CoA (R12049, EC 2.3.1.-). Catalysed by acyl carrier protein: acpP (L3V45_07865).
L-Methionine <=> S-Adenosyl-L-methionine. Orthophosphate + Diphosphate + S-Adenosyl-L-methionine <=> ATP + L-Methionine + H2O (R00177, EC 2.5.1.6). Catalysed by S-adenosylmethionine synthetase: metK (L3V45_14295).
4-Phospho-L-aspartate <=> L-Aspartate 4-semialdehyde. L-Aspartate 4-semialdehyde + Orthophosphate + NADP+ <=> 4-Phospho-L-aspartate + NADPH + H+ (R02291, EC 1.2.1.11). Catalysed by aspartate-semialdehyde dehydrogenase: asd (L3V45_08285).
(2S,4S)-4-Hydroxy-2,3,4,5-tetrahydrodipicolinate <=> 2,3,4,5-Tetrahydrodipicolinate. 2,3,4,5-Tetrahydrodipicolinate + NAD+ + H2O <=> (2S,4S)-4-Hydroxy-2,3,4,5-tetrahydrodipicolinate + NADH + H+ (R04198, EC 1.17.1.8). Catalysed by 4-hydroxy-tetrahydrodipicolinate reductase: dapB (L3V45_10865).
(2S,4S)-4-Hydroxy-2,3,4,5-tetrahydrodipicolinate <=> 2,3,4,5-Tetrahydrodipicolinate. 2,3,4,5-Tetrahydrodipicolinate + NADP+ + H2O <=> (2S,4S)-4-Hydroxy-2,3,4,5-tetrahydrodipicolinate + NADPH + H+ (R04199, EC 1.17.1.8). Catalysed by 4-hydroxy-tetrahydrodipicolinate reductase: dapB.
LL-2,6-Diaminoheptanedioate <=> meso-2,6-Diaminoheptanedioate (R02735, EC 5.1.1.7). Catalysed by diaminopimelate epimerase: dapF (L3V45_15165).
2-Dehydro-3-deoxy-D-arabino-heptonate 7-phosphate <=> 3-Dehydroquinate. 2-Dehydro-3-deoxy-D-arabino-heptonate 7-phosphate <=> 3-Dehydroquinate + Orthophosphate (R03083, EC 4.2.3.4). Catalysed by 3-dehydroquinate synthase: aroB (L3V45_10975).
Acetyl-CoA + Oxaloacetate <=> Citrate. Citrate + CoA <=> Acetyl-CoA + H2O + Oxaloacetate (R00351, EC 2.3.3.5). Catalysed by 2-methylcitrate synthase: citZ (L3V45_13660).
L-Serine <=> O-Acetyl-L-serine. L-Serine + Acetyl-CoA <=> O-Acetyl-L-serine + CoA (R00586, EC 2.3.1.30). Catalysed by serine O-acetyltransferase: cysE (L3V45_00615).
L-Aspartate <=> beta-Alanine. L-Aspartate <=> beta-Alanine + CO2 (R00489, EC 4.1.1.11). Catalysed by aspartate 1-decarboxylase: panD (L3V45_10825).
L-Homoserine <=> O-Phospho-L-homoserine. ATP + L-Homoserine <=> ADP + O-Phospho-L-homoserine (R01771, EC 2.7.1.39). Catalysed by homoserine kinase: thrB (L3V45_15200).
dTDP-glucose <=> dTDP-4-oxo-6-deoxy-D-glucose. dTDP-glucose <=> dTDP-4-oxo-6-deoxy-D-glucose + H2O (R06513, EC 4.2.1.46). Catalysed by dTDP-glucose 4,6-dehydratase: rfbB (L3V45_17995).
Phenylpyruvate <=> L-Phenylalanine. L-Phenylalanine + 2-Oxoglutarate <=> Phenylpyruvate + L-Glutamate (R00694, EC 2.6.1.9). Catalysed by histidinol-phosphate aminotransferase: hisC.
alpha-Isopropylmalate <=> 2-Isopropylmaleate. alpha-Isopropylmalate <=> 2-Isopropylmaleate + H2O (R03968, EC 4.2.1.33). Catalysed by 3-isopropylmalate/(R)-2-methylmalate dehydratase small subunit: leuD (L3V45_13225).
(2R,3S)-3-Isopropylmalate <=> 2-Isopropylmaleate. (2R,3S)-3-Isopropylmalate <=> 2-Isopropylmaleate + H2O (R04001, EC 4.2.1.33). Catalysed by 3-isopropylmalate/(R)-2-methylmalate dehydratase small subunit: leuD.
(2R,3S)-3-Isopropylmalate <=> (2S)-2-Isopropyl-3-oxosuccinate. (2R,3S)-3-Isopropylmalate + NAD+ <=> (2S)-2-Isopropyl-3-oxosuccinate + NADH + H+ (R04426, EC 1.1.1.85). Catalysed by 3-isopropylmalate dehydrogenase: leuB (L3V45_13235).
trans,trans-Farnesyl diphosphate <=> all-trans-Heptaprenyl diphosphate. trans,trans-Farnesyl diphosphate + 4 Isopentenyl diphosphate <=> all-trans-Heptaprenyl diphosphate + 4 Diphosphate (R09247, EC 2.5.1.30). Catalysed by heptaprenyl diphosphate synthase component 1: hepS (L3V45_11005).
Acetyl-CoA <=> Malonyl-CoA. ATP + Acetyl-CoA + HCO3- <=> ADP + Orthophosphate + Malonyl-CoA (R00742, EC 6.4.1.2). Catalysed by acetyl-CoA carboxylase, biotin carboxylase subunit: accC (L3V45_11900); acetyl-CoA carboxylase carboxyl transferase subunit beta: accD (L3V45_13705).
Malonyl-CoA <=> Dodecanoyl-[acyl-carrier protein]. Malonyl-CoA + Acetyl-CoA <=> Dodecanoyl-[acyl-carrier protein] (R11671). Catalysed by enoyl-[acyl-carrier protein] reductase I: fabI (L3V45_05775).
Oxaloacetate <=> Phosphoenolpyruvate. ATP + Oxaloacetate <=> ADP + Phosphoenolpyruvate + CO2 (R00341, EC 4.1.1.49). Catalysed by phosphoenolpyruvate carboxykinase (ATP): pckA (L3V45_14300).
Pyruvate <=> Phosphoenolpyruvate. ATP + Pyruvate <=> ADP + Phosphoenolpyruvate (R00200, EC 2.7.1.40). Catalysed by pyruvate kinase: pyk (L3V45_13690).
Pyruvate <=> Acetyl-CoA. Pyruvate + CoA + NAD+ <=> Acetyl-CoA + CO2 + NADH + H+ (R00209, EC 1.2.1.104). Catalysed by pyruvate dehydrogenase E1 component subunit beta: pdhB (L3V45_07215); dihydrolipoyl dehydrogenase: lpdA; pyruvate dehydrogenase E2 component (dihydrolipoyllysine-residue acetyltransferase): pdhC (L3V45_07220).
L-Tyrosine <=> 3-(4-Hydroxyphenyl)pyruvate. L-Tyrosine + 2-Oxoglutarate <=> 3-(4-Hydroxyphenyl)pyruvate + L-Glutamate (R00734, EC 2.6.1.9). Catalysed by histidinol-phosphate aminotransferase: hisC.
2-Oxoglutarate <=> Succinyl-CoA. 2-Oxoglutarate + CoA + NAD+ <=> Succinyl-CoA + CO2 + NADH + H+ (R08549, EC 1.2.1.105). Catalysed by 2-oxoglutarate dehydrogenase E1 component: sucA (L3V45_09745); dihydrolipoyl dehydrogenase: lpdA; 2-oxoglutarate dehydrogenase E2 component (dihydrolipoamide succinyltransferase): odhB (L3V45_09740).
L-Glutamate <=> 2-Oxoglutarate. 2 L-Glutamate + NADP+ <=> L-Glutamine + 2-Oxoglutarate + NADPH + H+ (R00114, EC 1.4.1.13). Catalysed by glutamate synthase (NADPH) large chain: gltB (L3V45_09500).
L-Glutamate <=> L-Glutamyl 5-phosphate. ATP + L-Glutamate <=> ADP + L-Glutamyl 5-phosphate (R00239, EC 2.7.2.11). Catalysed by glutamate 5-kinase: proB (L3V45_06480).
N-Acetyl-L-glutamate <=> N-Acetyl-L-glutamate 5-phosphate. ATP + N-Acetyl-L-glutamate <=> ADP + N-Acetyl-L-glutamate 5-phosphate (R02649, EC 2.7.2.8). Catalysed by acetylglutamate kinase: argB (L3V45_05510).
Uroporphyrinogen I <=> Coproporphyrinogen I. Uroporphyrinogen I <=> Coproporphyrinogen I + 4 CO2 (R04972, EC 4.1.1.37). Catalysed by uroporphyrinogen decarboxylase: hemE.
Heme <=> Heme O. Heme + H2O + trans,trans-Farnesyl diphosphate <=> Heme O + Diphosphate (R07411, EC 2.5.1.141). Catalysed by heme o synthase: cyoE (L3V45_07355).
L-Serine <=> Pyruvate. L-Serine <=> Pyruvate + Ammonia (R00220, EC 4.3.1.19). Catalysed by threonine dehydratase: ilvA (L3V45_10190).
O-Phospho-L-serine <=> 3-Phosphonooxypyruvate. O-Phospho-L-serine + 2-Oxoglutarate <=> 3-Phosphonooxypyruvate + L-Glutamate (R04173, EC 2.6.1.52). Catalysed by phosphoserine aminotransferase: serC (L3V45_05030).
L-Cystathionine <=> L-Homocysteine. L-Cystathionine + H2O <=> L-Homocysteine + Ammonia + Pyruvate (R01286, EC 4.4.1.13). Catalysed by cysteine-S-conjugate beta-lyase: metC (L3V45_05880).
L-Homocysteine <=> L-Methionine. 5-Methyltetrahydropteroyltri-L-glutamate + L-Homocysteine <=> Tetrahydropteroyltri-L-glutamate + L-Methionine (R04405, EC 2.1.1.14). Catalysed by 5-methyltetrahydropteroyltriglutamate--homocysteine methyltransferase: metE (L3V45_06535).
L-Homocysteine <=> L-Methionine. S-Methyl-L-methionine + L-Homocysteine <=> 2 L-Methionine (R11063, EC 2.1.1.10). Catalysed by homocysteine S-methyltransferase: mmuM (L3V45_01355).
Ammonia <=> L-Glutamine. L-Glutamine + H2O <=> L-Glutamate + Ammonia (R00256, EC 3.5.1.2). Catalysed by glutaminase: glsA (L3V45_07330); phosphoribosylformylglycinamidine synthase subunit PurQ / glutaminase: purQ (L3V45_03325).
ATP + Glycerol <=> ADP + sn-Glycerol 3-phosphate (R00847, EC 2.7.1.30). Catalysed by glycerol kinase: glpK (L3V45_04660).
ADP <=> ATP. ATP + NDP <=> ADP + Nucleoside triphosphate (R00331, EC 2.7.4.6). Catalysed by nucleoside-diphosphate kinase: ndk (L3V45_10990).
N-Acetyl-L-glutamate 5-semialdehyde <=> N-Acetyl-L-glutamate 5-phosphate. N-Acetyl-L-glutamate 5-semialdehyde + Orthophosphate + NADP+ <=> N-Acetyl-L-glutamate 5-phosphate + NADPH + H+ (R03443, EC 1.2.1.38). Catalysed by N-acetyl-gamma-glutamyl-phosphate reductase: argC (L3V45_05500).
sn-Glycerol 3-phosphate <=> Glycerone phosphate. sn-Glycerol 3-phosphate + FAD <=> Glycerone phosphate + FADH2 (R00848, EC 1.1.5.3). Catalysed by glycerol-3-phosphate dehydrogenase: glpD (L3V45_04665).
D-Fructose 6-phosphate <=> D-Fructose 1,6-bisphosphate. ATP + D-Fructose 6-phosphate <=> ADP + D-Fructose 1,6-bisphosphate (R00756, EC 2.7.1.11). Catalysed by 6-phosphofructokinase 1: pfkA (L3V45_13695).
D-Glyceraldehyde 3-phosphate <=> Glycerone phosphate (R01015, EC 5.3.1.1). Catalysed by triosephosphate isomerase (TIM): tpiA (L3V45_16160).
D-Glyceraldehyde 3-phosphate <=> 3-Phospho-D-glyceroyl phosphate. D-Glyceraldehyde 3-phosphate + Orthophosphate + NAD+ <=> 3-Phospho-D-glyceroyl phosphate + NADH + H+ (R01061, EC 1.2.1.12). Catalysed by glyceraldehyde 3-phosphate dehydrogenase (phosphorylating): gap (L3V45_16170).
D-Fructose 6-phosphate <=> D-Fructose 1,6-bisphosphate. D-Fructose 1,6-bisphosphate + H2O <=> D-Fructose 6-phosphate + Orthophosphate (R00762, EC 3.1.3.11). Catalysed by fructose-1,6-bisphosphatase II: glpX (L3V45_17675).
2-Oxoadipate <=> Glutaryl-CoA. 2-Oxoadipate + CoA + NAD+ <=> Glutaryl-CoA + CO2 + NADH + H+ (R01933, EC 1.2.1.-). Catalysed by dihydrolipoyl dehydrogenase: lpdA; 2-oxoglutarate dehydrogenase E2 component (dihydrolipoamide succinyltransferase): odhB.
S-Adenosyl-L-methionine <=> S-Adenosylmethioninamine. S-Adenosyl-L-methionine + H+ <=> S-Adenosylmethioninamine + CO2 (R00178, EC 4.1.1.50). Catalysed by S-adenosylmethionine decarboxylase: speD (L3V45_13595).
2,3,4,5-Tetrahydrodipicolinate <=> N-Acetyl-L-2-amino-6-oxopimelate. 2,3,4,5-Tetrahydrodipicolinate + Acetyl-CoA + H2O <=> N-Acetyl-L-2-amino-6-oxopimelate + CoA (R04364, EC 2.3.1.89). Catalysed by tetrahydrodipicolinate N-acetyltransferase: dapD (L3V45_06975).
L-Arginine <=> Urea + L-Ornithine. L-Arginine + H2O <=> L-Ornithine + Urea (R00551, EC 3.5.3.1). Catalysed by arginase: rocF (L3V45_19040).
Agmatine <=> Putrescine. Agmatine + H2O <=> Putrescine + Urea (R01157, EC 3.5.3.11). Catalysed by agmatinase: speB (L3V45_17810).
Isocitrate <=> Oxalosuccinate. Isocitrate + NADP+ <=> Oxalosuccinate + NADPH + H+ (R01899, EC 1.1.1.42). Catalysed by isocitrate dehydrogenase: icd (L3V45_13655).
Oxalosuccinate <=> 2-Oxoglutarate. Oxalosuccinate <=> 2-Oxoglutarate + CO2 (R00268, EC 1.1.1.42). Catalysed by isocitrate dehydrogenase: icd.
(S)-Malate <=> Fumarate. (S)-Malate <=> Fumarate + H2O (R01082, EC 4.2.1.2). Catalysed by fumarate hydratase, class II: fumC (L3V45_15590).
beta-D-Glucose 6-phosphate <=> D-Glucono-1,5-lactone 6-phosphate. beta-D-Glucose 6-phosphate + NADP+ <=> D-Glucono-1,5-lactone 6-phosphate + NADPH + H+ (R02736, EC 1.1.1.363, 1.1.1.49). Catalysed by glucose-6-phosphate 1-dehydrogenase: zwf (L3V45_11635).
6-Phospho-D-gluconate <=> D-Ribulose 5-phosphate. 6-Phospho-D-gluconate + NADP+ <=> D-Ribulose 5-phosphate + CO2 + NADPH + H+ (R01528, EC 1.1.1.44). Catalysed by 6-phosphogluconate dehydrogenase: gndA (L3V45_11640).
6-Phospho-D-gluconate <=> D-Ribulose 5-phosphate. 6-Phospho-D-gluconate + NAD+ <=> D-Ribulose 5-phosphate + CO2 + NADH + H+ (R10221, EC 1.1.1.343). Catalysed by 6-phosphogluconate dehydrogenase: gndA.
beta-D-Glucose 6-phosphate <=> D-Glucono-1,5-lactone 6-phosphate. beta-D-Glucose 6-phosphate + NAD+ <=> D-Glucono-1,5-lactone 6-phosphate + NADH + H+ (R10907, EC 1.1.1.363). Catalysed by glucose-6-phosphate 1-dehydrogenase: zwf.
1D-myo-Inositol 3-phosphate <=> myo-Inositol. 1D-myo-Inositol 3-phosphate + H2O <=> myo-Inositol + Orthophosphate (R01187, EC 3.1.3.25). Catalysed by myo-inositol-1(or 4)-monophosphatase: suhB (L3V45_07265).
myo-Inositol <=> 2,4,6/3,5-Pentahydroxycyclohexanone. myo-Inositol + NAD+ <=> 2,4,6/3,5-Pentahydroxycyclohexanone + NADH + H+ (R01183, EC 1.1.1.18). Catalysed by myo-inositol 2-dehydrogenase / D-chiro-inositol 1-dehydrogenase: L3V45_18805.
Succinate <=> Succinyl-CoA. ATP + Succinate + CoA <=> ADP + Orthophosphate + Succinyl-CoA (R00405, EC 6.2.1.5). Catalysed by succinyl-CoA synthetase alpha subunit: sucD (L3V45_07955); succinyl-CoA synthetase beta subunit: sucC (L3V45_07950).
Succinate <=> Fumarate. Quinone + Succinate <=> Hydroquinone + Fumarate (R02164, EC 1.3.5.1). Catalysed by succinate dehydrogenase iron-sulfur subunit: sdhB (L3V45_13320).
L-Threonine <=> 2-Oxobutanoate. L-Threonine <=> 2-Oxobutanoate + Ammonia (R00996, EC 4.3.1.19). Catalysed by threonine dehydratase: ilvA.
Penicillin <=> Penicilloic acid. Penicillin + H2O <=> Penicilloic acid (R06363, EC 3.5.2.6). Catalysed by beta-lactamase class A: bla (L3V45_05910).
IMP <=> 1-(5'-Phosphoribosyl)-5-formamido-4-imidazolecarboxamide. IMP + H2O <=> 1-(5'-Phosphoribosyl)-5-formamido-4-imidazolecarboxamide (R01127, EC 3.5.4.10). Catalysed by phosphoribosylaminoimidazolecarboxamide formyltransferase / IMP cyclohydrolase: purH (L3V45_03350).
IMP <=> Xanthosine 5'-phosphate. IMP + NAD+ + H2O <=> Xanthosine 5'-phosphate + NADH + H+ (R01130, EC 1.1.1.205). Catalysed by IMP dehydrogenase: guaB (L3V45_00070).
Xanthosine 5'-phosphate <=> Xanthine. Xanthosine 5'-phosphate + Diphosphate <=> Xanthine + 5-Phospho-alpha-D-ribose 1-diphosphate (R02142, EC 2.4.2.22, 2.4.2.8). Catalysed by hypoxanthine phosphoribosyltransferase: hpt (L3V45_00415); xanthine phosphoribosyltransferase: xpt (L3V45_10670).
Xanthosine <=> Xanthine. Xanthosine + Orthophosphate <=> Xanthine + alpha-D-Ribose 1-phosphate (R02297, EC 2.4.2.1). Catalysed by purine-nucleoside phosphorylase: deoD (L3V45_09895).
Sulfate <=> Adenylyl sulfate. ATP + Sulfate <=> Diphosphate + Adenylyl sulfate (R00529, EC 2.7.7.4). Catalysed by sulfate adenylyltransferase: sat (L3V45_07700).
L-Asparagine <=> L-Aspartate. ATP + L-Aspartate + L-Glutamine + H2O <=> AMP + Diphosphate + L-Asparagine + L-Glutamate (R00578, EC 6.3.5.4). Catalysed by asparagine synthase (glutamine-hydrolysing): asnB (L3V45_05370), asnB (L3V45_14290).
(S)-Lactate <=> Pyruvate. (S)-Lactate + NAD+ <=> Pyruvate + NADH + H+ (R00703, EC 1.1.1.27). Catalysed by L-lactate dehydrogenase: L3V45_01605.
5-Phosphoribosylamine <=> 5-Phospho-alpha-D-ribose 1-diphosphate. 5-Phosphoribosylamine + Diphosphate + L-Glutamate <=> L-Glutamine + 5-Phospho-alpha-D-ribose 1-diphosphate + H2O (R01072, EC 2.4.2.14). Catalysed by amidophosphoribosyltransferase: purF (L3V45_03335).
5'-Phosphoribosyl-N-formylglycinamide <=> 2-(Formamido)-N1-(5'-phosphoribosyl)acetamidine. ATP + 5'-Phosphoribosyl-N-formylglycinamide + L-Glutamine + H2O <=> ADP + Orthophosphate + 2-(Formamido)-N1-(5'-phosphoribosyl)acetamidine + L-Glutamate (R04463, EC 6.3.5.3). Catalysed by phosphoribosylformylglycinamidine synthase subunit PurS: purS (L3V45_03320); phosphoribosylformylglycinamidine synthase subunit PurQ / glutaminase: purQ; phosphoribosylformylglycinamidine synthase subunit PurL: purL (L3V45_03330).
2-(Formamido)-N1-(5'-phosphoribosyl)acetamidine <=> Aminoimidazole ribotide. ATP + 2-(Formamido)-N1-(5'-phosphoribosyl)acetamidine <=> ADP + Orthophosphate + Aminoimidazole ribotide (R04208, EC 6.3.3.1). Catalysed by phosphoribosylformylglycinamidine cyclo-ligase: purM (L3V45_03340).
Aminoimidazole ribotide <=> 5-Carboxyamino-1-(5-phospho-D-ribosyl)imidazole. ATP + Aminoimidazole ribotide + HCO3- <=> ADP + Orthophosphate + 5-Carboxyamino-1-(5-phospho-D-ribosyl)imidazole (R07404, EC 6.3.4.18). Catalysed by 5-(carboxyamino)imidazole ribonucleotide synthase: purK (L3V45_03305).
1-(5'-Phosphoribosyl)-5-amino-4-(N-succinocarboxamide)-imidazole <=> 1-(5'-Phosphoribosyl)-5-amino-4-imidazolecarboxamide. 1-(5'-Phosphoribosyl)-5-amino-4-(N-succinocarboxamide)-imidazole <=> Fumarate + 1-(5'-Phosphoribosyl)-5-amino-4-imidazolecarboxamide (R04559, EC 4.3.2.2). Catalysed by adenylosuccinate lyase: purB (L3V45_03310).
1-(5'-Phosphoribosyl)-5-amino-4-imidazolecarboxamide <=> 1-(5'-Phosphoribosyl)-5-formamido-4-imidazolecarboxamide. 10-Formyltetrahydrofolate + 1-(5'-Phosphoribosyl)-5-amino-4-imidazolecarboxamide <=> Tetrahydrofolate + 1-(5'-Phosphoribosyl)-5-formamido-4-imidazolecarboxamide (R04560, EC 2.1.2.3). Catalysed by phosphoribosylaminoimidazolecarboxamide formyltransferase / IMP cyclohydrolase: purH.
Enzyme N6-(dihydrolipoyl)lysine + NAD+ <=> Enzyme N6-(lipoyl)lysine + NADH + H+ (R07618, EC 1.8.1.4). Catalysed by dihydrolipoyl dehydrogenase: lpdA.

[Other genes on the map]
nosA (L3V45_03800): nitric-oxide synthase, bacterial [K00491; EC 1.14.14.47]
